porphyrin and chlorophyll metabolism,MetaCyc:3,8-divinyl-chlorophyllide a biosynthesis I (aerobic, light-dependent),MetaCyc:heme b biosynthesis I (aerobic) in Arabidopsis thaliana
Subsystem of pcm.v1 (emilpaulitz/PCM), a genome-scale metabolic model of Arabidopsis thaliana. It holds 3 reactions and 5 genes.

1. uroporphyrinogen III decarboxylase d0, EC 4.1.1.37
   4 H+, proton + Uroporphyrinogen_III -> 4 CO2, carbon dioxide + Coproporphyrinogen_III  (chloroplast)
   Genes: HEME2 [At2g40490] or HEME1 [At3g14930]
   KEGG R03197

2. coproporphyrinogen III oxidase d0, EC 1.3.3.3
   O2, oxygen + 2 H+, proton + Coproporphyrinogen_III -> 2 H2O, water + 2 CO2, carbon dioxide + Protoporphyrinogen_IX  (chloroplast)
   Genes: LIN2 [At1g03475]
   KEGG R03220

3. protoporphyrinogen-IX:oxygen oxidoreductase, EC 1.3.3.4
   3 O2, oxygen + Protoporphyrinogen_IX -> 3 Hydrogen peroxide + Protoporphyrin  (chloroplast)
   Genes: PPOX [At4g01690] or HEMG2 [At5g14220]

Genes: PPOX, HEMG2, HEME2, HEME1, LIN2